Lysine biosynthesis in Lactobacillus gasseri (strain ATCC 33323 / DSM 20243)
Subsystem of Path2Models BMID000000141158, a genome-scale metabolic model of Lactobacillus gasseri (strain ATCC 33323 / DSM 20243). It holds 7 reactions and 13 genes.
The model assigns no subsystems; reactions are grouped by the KEGG pathway of their KEGG reaction, so a group may be only a fragment of its pathway. Arrows are two-way because the pipeline did not curate directions.

reaction | equation | compartment | EC | gene rule | PMID
ATP:L-aspartate 4-phosphotransferase | ATP + L-aspartate(1-) <=> 4-phosphonato-L-aspartic acid(2-) + ADP | intracellular | 2.7.2.4 | LGAS_RS05305 [LGAS_1078] or MetaCyc_GHTY_1078_MONOMER | -
L-Aspartate-4-semialdehyde:NADP+ oxidoreductase (phosphorylating) | H(+) + 4-phosphonato-L-aspartic acid(2-) + NADPH <=> L-aspartate 4-semialdehyde + NADP(+) + phosphate | intracellular | 1.2.1.11 | LGAS_RS05300 [LGAS_1077] or MetaCyc_GHTY_1077_MONOMER | -
L-Homoserine:NAD+ oxidoreductase | H(+) + NADH(2-) + L-aspartate 4-semialdehyde <=> L-homoserine zwitterion + NAD(+) | intracellular | 1.1.1.3 | LGAS_RS05290 [LGAS_1075] | -
L-homoserine:NADP+ oxidoreductase | H(+) + L-aspartate 4-semialdehyde + NADPH <=> L-homoserine zwitterion + NADP(+) | intracellular | 1.1.1.3 | LGAS_RS05290 [LGAS_1075] or MetaCyc_GHTY_1075_MONOMER | -
UDP-N-acetylmuramoyl-L-alanyl-D-glutamyl-meso-2,6-diaminoheptanedioate:D-alanyl-D-alanine ligase(ADP-forming) | H(+) + UDP-N-acetylmuramoyl-L-alanyl-D-glutamyl-6-carboxy-L-lysyl-D-alanyl-D-alanine + ADP + phosphate <=> UDP-N-acetylmuramoyl-L-alanyl-D-gamma-glutamyl-meso-2,6-diaminoheptanedioate(4-) + ATP + D-alanyl-D-alanine | intracellular | 6.3.2.10, 6.3.2.15 | LGAS_RS01290 [LGAS_0264] or MetaCyc_GHTY_264_MONOMER | -
UDP-N-acetylmuramoyl-L-alanyl-D-glutamate:(L)-meso-2,6-diaminoheptanedioate gamma-ligase (ADP-forming) | H(+) + UDP-N-acetylmuramoyl-L-alanyl-D-gamma-glutamyl-meso-2,6-diaminoheptanedioate(4-) + ADP + phosphate <=> ATP + meso-2,6-diaminopimelic acid dizwitterion + UDP-N-acetylmuramoyl-L-alanyl-D-glutamate(4-) | intracellular | 6.3.2.13 | LGAS_RS06145 [LGAS_1250] or LGAS_RS08515 [LGAS_1733] or MetaCyc_GHTY_1250_MONOMER or MetaCyc_GHTY_1733_MONOMER | -
R04467 | (S)-2-acetamido-6-oxopimelate(2-) + L-glutamate <=> N-acetyl-LL-2,6-diaminopimelate(1-) + 2-oxoglutarate | intracellular | 2.6.1.- | LGAS_RS05540 [LGAS_1128] | -

Genes: LGAS_RS05305, MetaCyc_GHTY_1078_MONOMER, LGAS_RS05300, MetaCyc_GHTY_1077_MONOMER, LGAS_RS05290, MetaCyc_GHTY_1075_MONOMER, LGAS_RS01290, MetaCyc_GHTY_264_MONOMER, LGAS_RS05540, LGAS_RS06145, LGAS_RS08515, MetaCyc_GHTY_1250_MONOMER, MetaCyc_GHTY_1733_MONOMER